Spectral decomposition in an organism or community that the file does not name
Subsystem of BOFsensitivity_HTf1 (jdtibochab/sensitivityAnalysis), a genome-scale metabolic model of an organism or community that the file does not name. It holds 12 reactions.

reaction | equation | compartment | EC | gene rule | PMID
spectral decomposition of solar light measured from Earth's surface | photon (380 to 750 nm, visible spectrum) [extracellular] → 4.26984e-05 photon (281 to 306 nm, UVB) [cytoplasm] + 0.0882531 photon (406 to 454 nm, indigo/blue) [thylakoid] + 0.187391 photon (378 to 482 nm, violet/blue) [thylakoid] + 0.114958 photon (417 to 472 nm, indigo/blue) [chloroplast] + 0.185664 photon (608 to 666 nm, orange/red) [chloroplast] + 0.0836165 photon (659 to 684 nm, red) [thylakoid] + 0.0944049 photon (662 to 691 nm, red) [thylakoid] + 0.19581 Photon (451 to 526 nm, blue/green) [chloroplast] | several | - | - | - Closed in the default model.
spectral decomposition of solar light measured from outer space | photon (380 to 750 nm, visible spectrum) [extracellular] → 0.00912663 photon (281 to 306 nm, UVB) [cytoplasm] + 0.107054 photon (406 to 454 nm, indigo/blue) [thylakoid] + 0.224062 photon (378 to 482 nm, violet/blue) [thylakoid] + 0.133592 photon (417 to 472 nm, indigo/blue) [chloroplast] + 0.171752 photon (608 to 666 nm, orange/red) [chloroplast] + 0.0728979 photon (659 to 684 nm, red) [thylakoid] + 0.0843155 photon (662 to 691 nm, red) [thylakoid] + 0.20968 Photon (451 to 526 nm, blue/green) [chloroplast] | several | - | - | - Closed in the default model.
spectral decomposition of 60W incandescent light bulb | photon (380 to 750 nm, visible spectrum) [extracellular] → 1.65225e-05 photon (281 to 306 nm, UVB) [cytoplasm] + 0.00999388 photon (406 to 454 nm, indigo/blue) [thylakoid] + 0.0246023 photon (378 to 482 nm, violet/blue) [thylakoid] + 0.0162762 photon (417 to 472 nm, indigo/blue) [chloroplast] + 0.229913 photon (608 to 666 nm, orange/red) [chloroplast] + 0.127541 photon (659 to 684 nm, red) [thylakoid] + 0.152917 photon (662 to 691 nm, red) [thylakoid] + 0.053691 Photon (451 to 526 nm, blue/green) [chloroplast] | several | - | - | - Closed in the default model.
spectral decomposition of 18W warm white fluorescent light bulb | photon (380 to 750 nm, visible spectrum) [extracellular] → 0.0226083 photon (281 to 306 nm, UVB) [cytoplasm] + 0.152956 photon (406 to 454 nm, indigo/blue) [thylakoid] + 0.231224 photon (378 to 482 nm, violet/blue) [thylakoid] + 0.152106 photon (417 to 472 nm, indigo/blue) [chloroplast] + 0.159332 photon (608 to 666 nm, orange/red) [chloroplast] + 0.0351273 photon (659 to 684 nm, red) [thylakoid] + 0.037872 photon (662 to 691 nm, red) [thylakoid] + 0.11038 Photon (451 to 526 nm, blue/green) [chloroplast] | several | - | - | - Closed in the default model.
spectral decomposition of 215W cool white fluorescent light bulb | photon (380 to 750 nm, visible spectrum) [extracellular] → 9.86916e-05 photon (281 to 306 nm, UVB) [cytoplasm] + 0.0979155 photon (406 to 454 nm, indigo/blue) [thylakoid] + 0.15074 photon (378 to 482 nm, violet/blue) [thylakoid] + 0.107797 photon (417 to 472 nm, indigo/blue) [chloroplast] + 0.194659 photon (608 to 666 nm, orange/red) [chloroplast] + 0.0307226 photon (659 to 684 nm, red) [thylakoid] + 0.0313578 photon (662 to 691 nm, red) [thylakoid] + 0.11138 Photon (451 to 526 nm, blue/green) [chloroplast] | several | - | - | - Closed in the default model.
spectral decomposition of metal halide lamp | photon (380 to 750 nm, visible spectrum) [extracellular] → 0.12093 photon (406 to 454 nm, indigo/blue) [thylakoid] + 0.191655 photon (378 to 482 nm, violet/blue) [thylakoid] + 0.134004 photon (417 to 472 nm, indigo/blue) [chloroplast] + 0.119049 photon (608 to 666 nm, orange/red) [chloroplast] + 0.0401929 photon (659 to 684 nm, red) [thylakoid] + 0.0452113 photon (662 to 691 nm, red) [thylakoid] + 0.119084 Photon (451 to 526 nm, blue/green) [chloroplast] | several | - | - | - Closed in the default model.
spectral decomposition of high pressure sodium lamp | photon (380 to 750 nm, visible spectrum) [extracellular] → 0.0151965 photon (406 to 454 nm, indigo/blue) [thylakoid] + 0.0328055 photon (378 to 482 nm, violet/blue) [thylakoid] + 0.02772 photon (417 to 472 nm, indigo/blue) [chloroplast] + 0.242893 photon (608 to 666 nm, orange/red) [chloroplast] + 0.0514568 photon (659 to 684 nm, red) [thylakoid] + 0.0536969 photon (662 to 691 nm, red) [thylakoid] + 0.058194 Photon (451 to 526 nm, blue/green) [chloroplast] | several | - | - | - Closed in the default model.
spectral decomposition of growth room | photon (380 to 750 nm, visible spectrum) [extracellular] → 4.11266e-05 photon (281 to 306 nm, UVB) [cytoplasm] + 0.0754123 photon (406 to 454 nm, indigo/blue) [thylakoid] + 0.117406 photon (378 to 482 nm, violet/blue) [thylakoid] + 0.0830332 photon (417 to 472 nm, indigo/blue) [chloroplast] + 0.20333 photon (608 to 666 nm, orange/red) [chloroplast] + 0.0570026 photon (659 to 684 nm, red) [thylakoid] + 0.0643077 photon (662 to 691 nm, red) [thylakoid] + 0.094128 Photon (451 to 526 nm, blue/green) [chloroplast] | several | - | - | - Closed in the default model.
spectral decomposition of white LED | photon (380 to 750 nm, visible spectrum) [extracellular] → 0.000222204 photon (281 to 306 nm, UVB) [cytoplasm] + 0.00711767 photon (406 to 454 nm, indigo/blue) [thylakoid] + 0.0459156 photon (378 to 482 nm, violet/blue) [thylakoid] + 0.0273521 photon (417 to 472 nm, indigo/blue) [chloroplast] + 0.256809 photon (608 to 666 nm, orange/red) [chloroplast] + 0.0703213 photon (659 to 684 nm, red) [thylakoid] + 0.0753153 photon (662 to 691 nm, red) [thylakoid] + 0.15185 Photon (451 to 526 nm, blue/green) [chloroplast] | several | - | - | - Closed in the default model.
spectral decomposition of red LED array (653nm) | photon (380 to 750 nm, visible spectrum) [extracellular] → 0.870291 photon (608 to 666 nm, orange/red) [chloroplast] + 0.274325 photon (659 to 684 nm, red) [thylakoid] + 0.195494 photon (662 to 691 nm, red) [thylakoid] | several | - | - | - Closed in the default model.
spectral decomposition of red LED (674nm) | photon (380 to 750 nm, visible spectrum) [extracellular] → 0.265728 photon (608 to 666 nm, orange/red) [chloroplast] + 0.660147 photon (659 to 684 nm, red) [thylakoid] + 0.725321 photon (662 to 691 nm, red) [thylakoid] | several | - | - | - Closed in the default model.
spectral decomposition of an optimized LED for growth | photon (380 to 750 nm, visible spectrum) [extracellular] → 0.220794 photon (608 to 666 nm, orange/red) [chloroplast] + 0.638343 photon (659 to 684 nm, red) [thylakoid] + 0.733622 photon (662 to 691 nm, red) [thylakoid] | several | - | - | - Closed in the default model.